AGORA2 Haemophilus influenzae RdAW: genome-scale metabolic model of Haemophilus influenzae RdAW (version 2.01)
AGORA2 reconstructs the metabolism of human-associated microbes: drafts from KBase/ModelSEED refined with the DEMETER pipeline (Heinken et al. 2023, PMID 36658342).

The model has 1355 reactions, 1196 metabolites and 539 genes. Metabolites by compartment: cytoplasm 936, extracellular 130, periplasm 130.
Reactions are grouped by the subsystem they have in other AGORA2 strains.

Subsystems (reactions, genes):
- Transport, periplasmatic: 259, 0
- Glycerophospholipid metabolism: 175, 18
- Exchange/demand reaction: 146, 100
- Fatty acid synthesis: 109, 6
- Nucleotide interconversion: 66, 29
- Cell wall biosynthesis: 42, 17
- Lipopolysaccharide biosynthesis: 30, 16
- Valine, leucine, and isoleucine metabolism: 23, 15
- Folate metabolism: 23, 17
- Glycolysis/gluconeogenesis: 22, 19
- Respiration: 21, 5
- Ubiquinone and other terpenoid-quinone biosynthesis: 20, 10
- Pyrimidine synthesis: 20, 14
- Methionine and cysteine metabolism: 18, 16
- Peptide metabolism: 18, 5
- Citric acid cycle: 16, 16
- Pyruvate metabolism: 16, 17
- Pentose phosphate pathway: 16, 13
- Biotin metabolism: 15, 7
- Arginine and proline metabolism: 14, 15
- Terpenoid backbone biosynthesis: 14, 8
- Vitamin B2 metabolism: 13, 12
- Glycine, serine, alanine, and threonine metabolism: 13, 12
- Pyrimidine catabolism: 12, 7
- Aminosugar metabolism: 11, 11
- CoA synthesis: 11, 6
- Purine synthesis: 11, 9
- Histidine metabolism: 11, 8
- Phenylalanine metabolism: 11, 15
- Pentose and glucuronate interconversions: 10, 8
- Thiamine metabolism: 10, 7
- NAD metabolism: 10, 6
- Vitamin B6 metabolism: 9, 8
- Tryptophan metabolism: 9, 11
- Vitamin B12 metabolism: 9, 0
- Fructose and mannose metabolism: 9, 7
- Lysine metabolism: 8, 7
- Purine catabolism: 8, 7
- Urea cycle: 8, 3
- Alanine and aspartate metabolism: 8, 10
- Starch and sucrose metabolism: 6, 3
- Sulfur metabolism: 6, 2
- Glutathione metabolism: 5, 6
- Heme synthesis: 5, 1
- Propanoate metabolism: 4, 6
- Nucleotide salvage pathway: 4, 6
- Cholesterol metabolism: 4, 3
- Galactose metabolism: 4, 4
- Tyrosine metabolism: 4, 7
- Butanoate metabolism: 3, 3
- Fatty acid oxidation: 3, 3
- Glutamate metabolism: 3, 3
- Tetrahydrobiopterin metabolism: 3, 2
- Glyoxylate and dicarboxylate metabolism: 3, 6
- Inositol phosphate metabolism: 3, 1
- ROS detoxification: 3, 3
- Drug metabolism: 2, 1
- Nucleotide sugar metabolism: 2, 1
- tRNA Charging: 2, 1
- Others: 2, 2
- Reactions with no subsystem: 2, 0
- Beta-alanine metabolism: 1, 0
- N-glycan degradation: 1, 0
- Miscellaneous: 1, 1
- N-glycan metabolism: 1, 0
- Oxidative phosphorylation: 1, 1
- Selenoamino acid metabolism: 1, 1
- Naphthalene degradation: 1, 2
- Unassigned: 1, 1